De Novo Triacylglycerol Biosynthesis TG(19:0/a-25:0/i-15:0) (SMP0109008, PW110051)

Organism: Bos taurus
Category: Metabolic

Description
A triglyceride (TG, triacylglycerol, TAG, or triacylglyceride) is an ester derived from glycerol and three fatty acids. Triglycerides are the main constituents of body fat in humans and other animals, as well as vegetable fat. They are also present in the blood to enable the bidirectional transference of adipose fat and blood glucose from the liver, and are a major component of human skin oils (Wikipedia). De novo biosynthesis of triglycerides is also known as the phosphatidic acid pathway, and it is mainly associated with the liver and adipose tissue. All membrane-localized enzymes are coloured dark green in the image. First, dihydroxyacetone phosphate (or glycerone phosphate) from glycolysis is used by the cytosolic enzyme glycerol-3-phosphate dehydrogenase [NAD(+)] to synthesize sn-glycerol 3-phosphate. Second, the mitochondrial outer membrane enzyme glycerol-3-phosphate acyltransferase esterifies an acyl-group to the sn-1 position of sn-glycerol 3-phosphate to form 1-acyl-sn-glycerol 3-phosphate (lysophosphatidic acid or LPA). The next three steps are localized to the endoplasmic reticulum membrane. The enzyme 1-acyl-sn-glycerol-3-phosphate acyltransferase converts LPA into phosphatidic acid (1,2-diacyl-sn-glycerol 3-phosphate) by esterifying an acyl-group to the sn-2 position of the glycerol backbone. Next, magnesium-dependent phosphatidate phosphatase catalyzes the conversion of phosphatidic acid into diacylglycerol. Last, the enzyme diacylglycerol O-acyltransferase synthesizes triacylglycerol from diacylglycerol and a fatty acyl-CoA.

Steps
1. NADH + Dihydroxyacetone phosphate + Hydrogen Ion => NAD + Glycerol 3-phosphate; enzyme: Glycerol-3-phosphate dehydrogenase [NAD(+)], cytoplasmic (GPD1)
2. Nonadecanoyl-CoA + Glycerol 3-phosphate => Coenzyme A + LPA(19:0/0:0); enzyme: Dihydroxyacetone phosphate acyltransferase (GNPAT)
3. Transport: LPA(19:0/0:0) [Mitochondrial Outer Membrane] => LPA(19:0/0:0) [Endoplasmic Reticulum Membrane]
4. Anteisopentacosanoyl-CoA + LPA(19:0/0:0) => Coenzyme A + PA(19:0/a-25:0); enzyme: 1-acyl-sn-glycerol-3-phosphate acyltransferase alpha (AGPAT1)
5. Water + PA(19:0/a-25:0) => DG(19:0/a-25:0/0:0) + Phosphate; enzyme: Lipin 1 (LPIN1)
6. DG(19:0/a-25:0/0:0) + Isopentadecanoyl-CoA => TG(19:0/a-25:0/i-15:0) + Coenzyme A; enzyme: Diacylglycerol O-acyltransferase 1 (DGAT1)

Linked pathways
Glycolysis via Dihydroxyacetone phosphate

Proteins
Glycerol-3-phosphate dehydrogenase [NAD(+)], cytoplasmic (GPD1, Q5EA88); Dihydroxyacetone phosphate acyltransferase (GNPAT, A4IF87); Lipin 1 (LPIN1, E1BPE8); Diacylglycerol O-acyltransferase 1 (DGAT1, Q8MK44); 1-acyl-sn-glycerol-3-phosphate acyltransferase alpha (AGPAT1, Q95JH2)

Metabolites
Anteisopentacosanoyl-CoA; Coenzyme A; DG(19:0/a-25:0/0:0); Dihydroxyacetone phosphate; Glycerol 3-phosphate; Hydrogen Ion; Isopentadecanoyl-CoA; LPA(19:0/0:0); NAD; NADH; Nonadecanoyl-CoA; PA(19:0/a-25:0); Phosphate; TG(19:0/a-25:0/i-15:0); Water